Nucleotide Metabolism in an organism or community that the file does not name
Subsystem of NT5032 (franciscozorrilla/melanie_screen_GEMs), a genome-scale metabolic model of an organism or community that the file does not name. It holds 3 reactions and 3 genes.
The model file names no subsystems; reactions are grouped by the subsystem or pathway that their identifiers have in BiGG, VMH, KEGG or MetaCyc, so a group may be only a fragment of its pathway.

- AMP + Inorganic triphosphate ⇌ ADP + Diphosphate in the cytosol. Adenylate kinase (Inorganic triphosphate) (EC 2.7.4.3), encoded by NZ_CP075979_1_2565.
- ATP + Ammonium + UTP → ADP + CTP + 2 H+ + Phosphate in the cytosol. CTP synthase  NH3 (EC 6.3.4.2), encoded by NZ_CP075979_1_2394.
- H+ + H2O + 5-Methylcytosine ⇌ Ammonium + Thymine in the cytosol. 5-Methylcytosine aminohydrolase (EC 3.5.4.1), encoded by NZ_CP075979_1_34.